One subsystem of Lactobacillus algidus DSM 15638 (Tjmoutinho/Lactobacillus), a genome-scale metabolic model of Dellaglioa algida: 3 reactions and 1 gene.
The model file names no subsystems; reactions are grouped by the subsystem or pathway that their identifiers have in BiGG, VMH, KEGG or MetaCyc, so a group may be only a fragment of its pathway.

- H2O + NAD + Geranial ⇌ NADH + 2 H+ + Geranic acid in the cytosol. rxn07875 (EC 1.2.1.-, 1.2.1.86), encoded by 1423719_._4_._peg_._856.
- H2O + NAD + (R)-(+)-Citronellal ⇌ NADH + 2 H+ + Citronellate in the cytosol. rxn07876 (EC 1.2.1.-), encoded by 1423719_._4_._peg_._856.
- H2O + NAD + (S)-(-)-Citronellal ⇌ NADH + 2 H+ + Citronellate in the cytosol. rxn07885 (EC 1.2.1.-), encoded by 1423719_._4_._peg_._856.

Subsystem: Geraniol degradation